P2_A5 (Mvgnu/glyclact): Cell Wall/Membrane/Envelope Metabolism
Organism: an organism or community that the file does not name
5 reactions and 5 genes.
The model file names no subsystems; reactions are grouped by the subsystem or pathway that their identifiers have in BiGG, VMH, KEGG or MetaCyc, so a group may be only a fragment of its pathway.

1. Myo-inositol 1-phosphatase (MI1PP_1)
   H2O + 1D-myo-Inositol 1-phosphate → Myo-Inositol + Phosphate  (cytosol)
   Genes: AIJAFFKC_01946

2. UDP-N-acetylglucosamine diphosphorylase (UAGDP_1)
   N-Acetyl-D-glucosamine 1-phosphate + UTP + H+ → Diphosphate + UDP-N-acetyl-D-glucosamine  (cytosol)
   Genes: AIJAFFKC_02075

3. UDP-N-acetylglucosamine 1-carboxyvinyltransferase (UAGCVT_1)
   Phosphoenolpyruvate + UDP-N-acetyl-D-glucosamine → Phosphate + UDP-N-acetyl-3-O-(1-carboxyvinyl)-D-glucosamine  (cytosol)
   Genes: AIJAFFKC_01201 or AIJAFFKC_02092

4. Diacylglycerol kinase (DAGK)
   ATP + 1,2-diacyl-sn-glycerol 3-phosphate (MRSA) → ADP + H+ + Phosphatidic acid  (cytosol)
   Genes: AIJAFFKC_02574

5. Phosphatidate phosphatase (PAP)
   H2O + Phosphatidic acid → 1,2-diacyl-sn-glycerol 3-phosphate (MRSA) + Phosphate  (cytosol)